AGORA2 Salmonella enterica subsp enterica serovar Agona str 14 E 05: Primary amine metabolism
Organism: Salmonella enterica subsp enterica serovar Agona str 14 E 05
3 reactions and 3 genes.

1. Octopamine hydro-lyase (deaminating) (OPMNHL)
   p-Hydroxyphenylethanolamine ⇌ (4-hydroxyphenyl)acetaldehyde + Ammonium  (cytosol)
   Genes: WP_001530644.1 or SA14_RS27430

2. NADH:trimethylamine-N-oxide oxidoreductase, irreversible (FTMAORi)
   FAD + H2O + trimethylamine → FADH2 + H+ + Trimethylamine N-oxide  (cytosol)
   Genes: SA14_RS18150

3. NADH:trimethylamine-N-oxide oxidorductase, irreversible (NTMAORi)
   2 H+ + NADH + Trimethylamine N-oxide → H2O + NAD+ + trimethylamine  (cytosol)
   Genes: SA14_RS18150

Genes: SA14_RS18150, WP_001530644.1, SA14_RS27430